Carnitine shuttle (mitochondrial) in Homo sapiens (part 2 of 3)
Subsystem of ecModel_batch (SysBioChalmers/EnzymeConstrained_humanModels), a genome-scale metabolic model of Homo sapiens. It holds 431 reactions and 8 genes.

reaction | equation | compartment | EC | gene rule | PMID
HMR_2748 | gamma-linolenoylcarnitine [mitochondria] + L-carnitine [cytosol] -> gamma-linolenoylcarnitine [cytosol] + L-carnitine [mitochondria] | several | - | SLC22A9 or SLC22A1 or SLC25A20 or SLC25A29 or SLC22A4 | -
HMR_2753_REV: (reversible) | eicosatrienoylcarnitine [cytosol] + L-carnitine [mitochondria] -> eicosatrienoylcarnitine [mitochondria] + L-carnitine [cytosol] | several | - | SLC22A9 or SLC22A1 or SLC25A20 or SLC25A29 or SLC22A4 | -
HMR_2753: HMR 2753 | eicosatrienoylcarnitine [mitochondria] + L-carnitine [cytosol] -> eicosatrienoylcarnitine [cytosol] + L-carnitine [mitochondria] | several | - | SLC22A9 or SLC22A1 or SLC25A20 or SLC25A29 or SLC22A4 | -
HMR_2757_REV: (reversible) | arachidonyl-carnitine [cytosol] + L-carnitine [mitochondria] -> arachidonyl-carnitine [mitochondria] + L-carnitine [cytosol] | several | - | SLC22A9 or SLC22A1 or SLC25A20 or SLC25A29 or SLC22A4 | -
HMR_2757: HMR 2757 | arachidonyl-carnitine [mitochondria] + L-carnitine [cytosol] -> arachidonyl-carnitine [cytosol] + L-carnitine [mitochondria] | several | - | SLC22A9 or SLC22A1 or SLC25A20 or SLC25A29 or SLC22A4 | -
HMR_2760_REV: (reversible) | L-carnitine [mitochondria] + ocosatetraenoylcarnitine [cytosol] -> L-carnitine [cytosol] + ocosatetraenoylcarnitine [mitochondria] | several | - | SLC22A9 or SLC22A1 or SLC25A20 or SLC25A29 or SLC22A4 | -
HMR_2760: HMR 2760 | L-carnitine [cytosol] + ocosatetraenoylcarnitine [mitochondria] -> L-carnitine [mitochondria] + ocosatetraenoylcarnitine [cytosol] | several | - | SLC22A9 or SLC22A1 or SLC25A20 or SLC25A29 or SLC22A4 | -
HMR_2769_REV: (reversible) | eicosadienoylcarnitine [cytosol] + L-carnitine [mitochondria] -> eicosadienoylcarnitine [mitochondria] + L-carnitine [cytosol] | several | - | SLC22A9 or SLC22A1 or SLC25A20 or SLC25A29 or SLC22A4 | -
HMR_2769: HMR 2769 | eicosadienoylcarnitine [mitochondria] + L-carnitine [cytosol] -> eicosadienoylcarnitine [cytosol] + L-carnitine [mitochondria] | several | - | SLC22A9 or SLC22A1 or SLC25A20 or SLC25A29 or SLC22A4 | -
arm_HMR_2613: (arm) | (9E)-tetradecenoyl-CoA + L-carnitine -> pmet_HMR_2613 | mitochondria | - | CRAT or CPT2 | -
HMR_2613No1: (No1) | 7.215e-06 prot_P43155 [extracellular] + pmet_HMR_2613 [mitochondria] -> CoA [mitochondria] + tetradecenoylcarnitine(5) [mitochondria] | several | - | CRAT | -
arm_HMR_2613_REV: (reversible) (arm) | CoA + tetradecenoylcarnitine(5) -> pmet_HMR_2613_REV | mitochondria | - | CRAT or CPT2 | -
HMR_2613_REVNo1: (reversible) (No1) | 7.215e-06 prot_P43155 [extracellular] + pmet_HMR_2613_REV [mitochondria] -> (9E)-tetradecenoyl-CoA [mitochondria] + L-carnitine [mitochondria] | several | - | CRAT | -
arm_HMR_2618: (arm) | (7Z)-tetradecenoyl-CoA + L-carnitine -> pmet_HMR_2618 | mitochondria | - | CRAT or CPT2 | -
HMR_2618No1: (No1) | 7.215e-06 prot_P43155 [extracellular] + pmet_HMR_2618 [mitochondria] -> CoA [mitochondria] + tetradecenoylcarnitine(7) [mitochondria] | several | - | CRAT | -
arm_HMR_2618_REV: (reversible) (arm) | CoA + tetradecenoylcarnitine(7) -> pmet_HMR_2618_REV | mitochondria | - | CRAT or CPT2 | -
HMR_2618_REVNo1: (reversible) (No1) | 7.215e-06 prot_P43155 [extracellular] + pmet_HMR_2618_REV [mitochondria] -> (7Z)-tetradecenoyl-CoA [mitochondria] + L-carnitine [mitochondria] | several | - | CRAT | -
arm_HMR_2622: (arm) | 5-tetradecenoyl-CoA + L-carnitine -> pmet_HMR_2622 | mitochondria | - | CRAT or CPT2 | -
HMR_2622No1: (No1) | 7.215e-06 prot_P43155 [extracellular] + pmet_HMR_2622 [mitochondria] -> CoA [mitochondria] + tetradecenoylcarnitine(9) [mitochondria] | several | - | CRAT | -
arm_HMR_2622_REV: (reversible) (arm) | CoA + tetradecenoylcarnitine(9) -> pmet_HMR_2622_REV | mitochondria | - | CRAT or CPT2 | -
HMR_2622_REVNo1: (reversible) (No1) | 7.215e-06 prot_P43155 [extracellular] + pmet_HMR_2622_REV [mitochondria] -> 5-tetradecenoyl-CoA [mitochondria] + L-carnitine [mitochondria] | several | - | CRAT | -
arm_HMR_2653: (arm) | 9-heptadecenoyl-CoA + L-carnitine -> pmet_HMR_2653 | mitochondria | - | CRAT or CPT2 | -
HMR_2653No1: (No1) | 7.215e-06 prot_P43155 [extracellular] + pmet_HMR_2653 [mitochondria] -> CoA [mitochondria] + heptadecenoylcarnitine(8) [mitochondria] | several | - | CRAT | -
arm_HMR_2653_REV: (reversible) (arm) | CoA + heptadecenoylcarnitine(8) -> pmet_HMR_2653_REV | mitochondria | - | CRAT or CPT2 | -
HMR_2653_REVNo1: (reversible) (No1) | 7.215e-06 prot_P43155 [extracellular] + pmet_HMR_2653_REV [mitochondria] -> 9-heptadecenoyl-CoA [mitochondria] + L-carnitine [mitochondria] | several | - | CRAT | -
arm_HMR_2659: (arm) | (13Z)-octadecenoyl-CoA + L-carnitine -> pmet_HMR_2659 | mitochondria | - | CRAT or CPT2 | -
HMR_2659No1: (No1) | 7.215e-06 prot_P43155 [extracellular] + pmet_HMR_2659 [mitochondria] -> CoA [mitochondria] + octadecenoylcarnitine(5) [mitochondria] | several | - | CRAT | -
arm_HMR_2659_REV: (reversible) (arm) | CoA + octadecenoylcarnitine(5) -> pmet_HMR_2659_REV | mitochondria | - | CRAT or CPT2 | -
HMR_2659_REVNo1: (reversible) (No1) | 7.215e-06 prot_P43155 [extracellular] + pmet_HMR_2659_REV [mitochondria] -> (13Z)-octadecenoyl-CoA [mitochondria] + L-carnitine [mitochondria] | several | - | CRAT | -
arm_HMR_2668: (arm) | (9E)-octadecenoyl-CoA + L-carnitine -> pmet_HMR_2668 | mitochondria | - | CRAT or CPT2 | -
HMR_2668No1: (No1) | 7.215e-06 prot_P43155 [extracellular] + pmet_HMR_2668 [mitochondria] -> (9E)-octadecenoylcarnitine [mitochondria] + CoA [mitochondria] | several | - | CRAT | -
arm_HMR_2668_REV: (reversible) (arm) | (9E)-octadecenoylcarnitine + CoA -> pmet_HMR_2668_REV | mitochondria | - | CRAT or CPT2 | -
HMR_2668_REVNo1: (reversible) (No1) | 7.215e-06 prot_P43155 [extracellular] + pmet_HMR_2668_REV [mitochondria] -> (9E)-octadecenoyl-CoA [mitochondria] + L-carnitine [mitochondria] | several | - | CRAT | -
arm_HMR_2671: (arm) | (7Z)-octadecenoyl-CoA + L-carnitine -> pmet_HMR_2671 | mitochondria | - | CRAT or CPT2 | -
HMR_2671No1: (No1) | 7.215e-06 prot_P43155 [extracellular] + pmet_HMR_2671 [mitochondria] -> CoA [mitochondria] + octadecenoylcarnitine(11) [mitochondria] | several | - | CRAT | -
arm_HMR_2671_REV: (reversible) (arm) | CoA + octadecenoylcarnitine(11) -> pmet_HMR_2671_REV | mitochondria | - | CRAT or CPT2 | -
HMR_2671_REVNo1: (reversible) (No1) | 7.215e-06 prot_P43155 [extracellular] + pmet_HMR_2671_REV [mitochondria] -> (7Z)-octadecenoyl-CoA [mitochondria] + L-carnitine [mitochondria] | several | - | CRAT | -
arm_HMR_2674: (arm) | (6Z,9Z)-octadecadienoyl-CoA + L-carnitine -> pmet_HMR_2674 | mitochondria | - | CRAT or CPT2 | -
HMR_2674No1: (No1) | 7.215e-06 prot_P43155 [extracellular] + pmet_HMR_2674 [mitochondria] -> (6Z,9Z)-octadecadienoylcarnitine [mitochondria] + CoA [mitochondria] | several | - | CRAT | -
arm_HMR_2674_REV: (reversible) (arm) | (6Z,9Z)-octadecadienoylcarnitine + CoA -> pmet_HMR_2674_REV | mitochondria | - | CRAT or CPT2 | -
HMR_2674_REVNo1: (reversible) (No1) | 7.215e-06 prot_P43155 [extracellular] + pmet_HMR_2674_REV [mitochondria] -> (6Z,9Z)-octadecadienoyl-CoA [mitochondria] + L-carnitine [mitochondria] | several | - | CRAT | -
arm_HMR_2683: (arm) | (13Z)-eicosenoyl-CoA + L-carnitine -> pmet_HMR_2683 | mitochondria | - | CRAT or CPT2 | -
HMR_2683No1: (No1) | 7.215e-06 prot_P43155 [extracellular] + pmet_HMR_2683 [mitochondria] -> CoA [mitochondria] + eicosenoylcarnitine(7) [mitochondria] | several | - | CRAT | -
arm_HMR_2683_REV: (reversible) (arm) | CoA + eicosenoylcarnitine(7) -> pmet_HMR_2683_REV | mitochondria | - | CRAT or CPT2 | -
HMR_2683_REVNo1: (reversible) (No1) | 7.215e-06 prot_P43155 [extracellular] + pmet_HMR_2683_REV [mitochondria] -> (13Z)-eicosenoyl-CoA [mitochondria] + L-carnitine [mitochondria] | several | - | CRAT | -
arm_HMR_2686: (arm) | (11Z)-eicosenoyl-CoA + L-carnitine -> pmet_HMR_2686 | mitochondria | - | CRAT or CPT2 | -
HMR_2686No1: (No1) | 7.215e-06 prot_P43155 [extracellular] + pmet_HMR_2686 [mitochondria] -> CoA [mitochondria] + eicosenoylcarnitine(9) [mitochondria] | several | - | CRAT | -
arm_HMR_2686_REV: (reversible) (arm) | CoA + eicosenoylcarnitine(9) -> pmet_HMR_2686_REV | mitochondria | - | CRAT or CPT2 | -
HMR_2686_REVNo1: (reversible) (No1) | 7.215e-06 prot_P43155 [extracellular] + pmet_HMR_2686_REV [mitochondria] -> (11Z)-eicosenoyl-CoA [mitochondria] + L-carnitine [mitochondria] | several | - | CRAT | -
arm_HMR_2689: (arm) | 9-eicosenoyl-CoA + L-carnitine -> pmet_HMR_2689 | mitochondria | - | CRAT or CPT2 | -
HMR_2689No1: (No1) | 7.215e-06 prot_P43155 [extracellular] + pmet_HMR_2689 [mitochondria] -> CoA [mitochondria] + eicosenoylcarnitine(11) [mitochondria] | several | - | CRAT | -
arm_HMR_2689_REV: (reversible) (arm) | CoA + eicosenoylcarnitine(11) -> pmet_HMR_2689_REV | mitochondria | - | CRAT or CPT2 | -
HMR_2689_REVNo1: (reversible) (No1) | 7.215e-06 prot_P43155 [extracellular] + pmet_HMR_2689_REV [mitochondria] -> 9-eicosenoyl-CoA [mitochondria] + L-carnitine [mitochondria] | several | - | CRAT | -
arm_HMR_2692: (arm) | (8Z,11Z)-eicosadienoyl-CoA + L-carnitine -> pmet_HMR_2692 | mitochondria | - | CRAT or CPT2 | -
HMR_2692No1: (No1) | 7.215e-06 prot_P43155 [extracellular] + pmet_HMR_2692 [mitochondria] -> (8Z,11Z)-eicosadienoylcarnitine [mitochondria] + CoA [mitochondria] | several | - | CRAT | -
arm_HMR_2692_REV: (reversible) (arm) | (8Z,11Z)-eicosadienoylcarnitine + CoA -> pmet_HMR_2692_REV | mitochondria | - | CRAT or CPT2 | -
HMR_2692_REVNo1: (reversible) (No1) | 7.215e-06 prot_P43155 [extracellular] + pmet_HMR_2692_REV [mitochondria] -> (8Z,11Z)-eicosadienoyl-CoA [mitochondria] + L-carnitine [mitochondria] | several | - | CRAT | -
arm_HMR_2697: (arm) | (5Z,8Z,11Z)-eicosatrienoyl-CoA + L-carnitine -> pmet_HMR_2697 | mitochondria | - | CRAT or CPT2 | -
HMR_2697No1: (No1) | 7.215e-06 prot_P43155 [extracellular] + pmet_HMR_2697 [mitochondria] -> (5Z,8Z,11Z)-eicosatrienoylcarnitine [mitochondria] + CoA [mitochondria] | several | - | CRAT | -
arm_HMR_2697_REV: (reversible) (arm) | (5Z,8Z,11Z)-eicosatrienoylcarnitine + CoA -> pmet_HMR_2697_REV | mitochondria | - | CRAT or CPT2 | -
HMR_2697_REVNo1: (reversible) (No1) | 7.215e-06 prot_P43155 [extracellular] + pmet_HMR_2697_REV [mitochondria] -> (5Z,8Z,11Z)-eicosatrienoyl-CoA [mitochondria] + L-carnitine [mitochondria] | several | - | CRAT | -
arm_HMR_2707: (arm) | (13Z)-docosenoyl-CoA + L-carnitine -> pmet_HMR_2707 | mitochondria | - | CRAT or CPT2 | -
HMR_2707No1: (No1) | 7.215e-06 prot_P43155 [extracellular] + pmet_HMR_2707 [mitochondria] -> CoA [mitochondria] + docosenoylcarnitine [mitochondria] | several | - | CRAT | -
arm_HMR_2707_REV: (reversible) (arm) | CoA + docosenoylcarnitine -> pmet_HMR_2707_REV | mitochondria | - | CRAT or CPT2 | -
HMR_2707_REVNo1: (reversible) (No1) | 7.215e-06 prot_P43155 [extracellular] + pmet_HMR_2707_REV [mitochondria] -> (13Z)-docosenoyl-CoA [mitochondria] + L-carnitine [mitochondria] | several | - | CRAT | -
arm_HMR_2710: (arm) | (11Z)-docosenoyl-CoA + L-carnitine -> pmet_HMR_2710 | mitochondria | - | CRAT or CPT2 | -
HMR_2710No1: (No1) | 7.215e-06 prot_P43155 [extracellular] + pmet_HMR_2710 [mitochondria] -> CoA [mitochondria] + docosenoylcarnitine(11) [mitochondria] | several | - | CRAT | -
arm_HMR_2710_REV: (reversible) (arm) | CoA + docosenoylcarnitine(11) -> pmet_HMR_2710_REV | mitochondria | - | CRAT or CPT2 | -
HMR_2710_REVNo1: (reversible) (No1) | 7.215e-06 prot_P43155 [extracellular] + pmet_HMR_2710_REV [mitochondria] -> (11Z)-docosenoyl-CoA [mitochondria] + L-carnitine [mitochondria] | several | - | CRAT | -
arm_HMR_2716: (arm) | (6Z,9Z,12Z,15Z)-octadecatetraenoyl-CoA + L-carnitine -> pmet_HMR_2716 | mitochondria | - | CRAT or CPT2 | -
HMR_2716No1: (No1) | 7.215e-06 prot_P43155 [extracellular] + pmet_HMR_2716 [mitochondria] -> (6Z,9Z,12Z,15Z)-octadecatetraenoylcarnitine [mitochondria] + CoA [mitochondria] | several | - | CRAT | -
arm_HMR_2716_REV: (reversible) (arm) | (6Z,9Z,12Z,15Z)-octadecatetraenoylcarnitine + CoA -> pmet_HMR_2716_REV | mitochondria | - | CRAT or CPT2 | -
HMR_2716_REVNo1: (reversible) (No1) | 7.215e-06 prot_P43155 [extracellular] + pmet_HMR_2716_REV [mitochondria] -> (6Z,9Z,12Z,15Z)-octadecatetraenoyl-CoA [mitochondria] + L-carnitine [mitochondria] | several | - | CRAT | -
arm_HMR_2719: (arm) | (8Z,11Z,14Z,17Z)-eicosatetraenoyl-CoA + L-carnitine -> pmet_HMR_2719 | mitochondria | - | CRAT or CPT2 | -
HMR_2719No1: (No1) | 7.215e-06 prot_P43155 [extracellular] + pmet_HMR_2719 [mitochondria] -> (8Z,11Z,14Z,17Z)-eicosatetraenoylcarnitine [mitochondria] + CoA [mitochondria] | several | - | CRAT | -
arm_HMR_2719_REV: (reversible) (arm) | (8Z,11Z,14Z,17Z)-eicosatetraenoylcarnitine + CoA -> pmet_HMR_2719_REV | mitochondria | - | CRAT or CPT2 | -
HMR_2719_REVNo1: (reversible) (No1) | 7.215e-06 prot_P43155 [extracellular] + pmet_HMR_2719_REV [mitochondria] -> (8Z,11Z,14Z,17Z)-eicosatetraenoyl-CoA [mitochondria] + L-carnitine [mitochondria] | several | - | CRAT | -
arm_HMR_2724: (arm) | (5Z,8Z,11Z,14Z,17Z)-eicosapentaenoyl-CoA + L-carnitine -> pmet_HMR_2724 | mitochondria | - | CRAT or CPT2 | -
HMR_2724No1: (No1) | 7.215e-06 prot_P43155 [extracellular] + pmet_HMR_2724 [mitochondria] -> (5Z,8Z,11Z,14Z,17Z)-eicosapentaenoylcarnitine [mitochondria] + CoA [mitochondria] | several | - | CRAT | -
arm_HMR_2724_REV: (reversible) (arm) | (5Z,8Z,11Z,14Z,17Z)-eicosapentaenoylcarnitine + CoA -> pmet_HMR_2724_REV | mitochondria | - | CRAT or CPT2 | -
HMR_2724_REVNo1: (reversible) (No1) | 7.215e-06 prot_P43155 [extracellular] + pmet_HMR_2724_REV [mitochondria] -> (5Z,8Z,11Z,14Z,17Z)-eicosapentaenoyl-CoA [mitochondria] + L-carnitine [mitochondria] | several | - | CRAT | -
arm_HMR_2729: (arm) | (7Z,10Z,13Z,16Z,19Z)-docosapentaenoyl-CoA + L-carnitine -> pmet_HMR_2729 | mitochondria | - | CRAT or CPT2 | -
HMR_2729No1: (No1) | 7.215e-06 prot_P43155 [extracellular] + pmet_HMR_2729 [mitochondria] -> (7Z,10Z,13Z,16Z,19Z)-docosapentaenoylcarnitine [mitochondria] + CoA [mitochondria] | several | - | CRAT | -
arm_HMR_2729_REV: (reversible) (arm) | (7Z,10Z,13Z,16Z,19Z)-docosapentaenoylcarnitine + CoA -> pmet_HMR_2729_REV | mitochondria | - | CRAT or CPT2 | -
HMR_2729_REVNo1: (reversible) (No1) | 7.215e-06 prot_P43155 [extracellular] + pmet_HMR_2729_REV [mitochondria] -> (7Z,10Z,13Z,16Z,19Z)-docosapentaenoyl-CoA [mitochondria] + L-carnitine [mitochondria] | several | - | CRAT | -
arm_HMR_2732: (arm) | (4Z,7Z,10Z,13Z,16Z,19Z)-docosahexaenoyl-CoA + L-carnitine -> pmet_HMR_2732 | mitochondria | - | CRAT or CPT2 | -
HMR_2732No1: (No1) | 7.215e-06 prot_P43155 [extracellular] + pmet_HMR_2732 [mitochondria] -> CoA [mitochondria] + docosahexaenoylcarnitine [mitochondria] | several | - | CRAT | -
arm_HMR_2732_REV: (reversible) (arm) | CoA + docosahexaenoylcarnitine -> pmet_HMR_2732_REV | mitochondria | - | CRAT or CPT2 | -
HMR_2732_REVNo1: (reversible) (No1) | 7.215e-06 prot_P43155 [extracellular] + pmet_HMR_2732_REV [mitochondria] -> (4Z,7Z,10Z,13Z,16Z,19Z)-docosahexaenoyl-CoA [mitochondria] + L-carnitine [mitochondria] | several | - | CRAT | -
arm_HMR_2735: (arm) | (11Z,14Z,17Z)-eicosatrienoyl-CoA + L-carnitine -> pmet_HMR_2735 | mitochondria | - | CRAT or CPT2 | -
HMR_2735No1: (No1) | 7.215e-06 prot_P43155 [extracellular] + pmet_HMR_2735 [mitochondria] -> (11Z,14Z,17Z)-eicosatrienoylcarnitine [mitochondria] + CoA [mitochondria] | several | - | CRAT | -
arm_HMR_2735_REV: (reversible) (arm) | (11Z,14Z,17Z)-eicosatrienoylcarnitine + CoA -> pmet_HMR_2735_REV | mitochondria | - | CRAT or CPT2 | -
HMR_2735_REVNo1: (reversible) (No1) | 7.215e-06 prot_P43155 [extracellular] + pmet_HMR_2735_REV [mitochondria] -> (11Z,14Z,17Z)-eicosatrienoyl-CoA [mitochondria] + L-carnitine [mitochondria] | several | - | CRAT | -
arm_HMR_2738: (arm) | 13,16,19-docosatrienoyl-CoA + L-carnitine -> pmet_HMR_2738 | mitochondria | - | CRAT or CPT2 | -
HMR_2738No1: (No1) | 7.215e-06 prot_P43155 [extracellular] + pmet_HMR_2738 [mitochondria] -> 13,16,19-docosatrienoylcarnitine [mitochondria] + CoA [mitochondria] | several | - | CRAT | -
arm_HMR_2738_REV: (reversible) (arm) | 13,16,19-docosatrienoylcarnitine + CoA -> pmet_HMR_2738_REV | mitochondria | - | CRAT or CPT2 | -
HMR_2738_REVNo1: (reversible) (No1) | 7.215e-06 prot_P43155 [extracellular] + pmet_HMR_2738_REV [mitochondria] -> 13,16,19-docosatrienoyl-CoA [mitochondria] + L-carnitine [mitochondria] | several | - | CRAT | -
arm_HMR_2741: (arm) | 10,13,16,19-docosatetraenoyl-CoA + L-carnitine -> pmet_HMR_2741 | mitochondria | - | CRAT or CPT2 | -
HMR_2741No1: (No1) | 7.215e-06 prot_P43155 [extracellular] + pmet_HMR_2741 [mitochondria] -> 10,13,16,19-docosatetraenoylcarnitine [mitochondria] + CoA [mitochondria] | several | - | CRAT | -
arm_HMR_2741_REV: (reversible) (arm) | 10,13,16,19-docosatetraenoylcarnitine + CoA -> pmet_HMR_2741_REV | mitochondria | - | CRAT or CPT2 | -
HMR_2741_REVNo1: (reversible) (No1) | 7.215e-06 prot_P43155 [extracellular] + pmet_HMR_2741_REV [mitochondria] -> 10,13,16,19-docosatetraenoyl-CoA [mitochondria] + L-carnitine [mitochondria] | several | - | CRAT | -
arm_HMR_2761: (arm) | (7Z,10Z,13Z,16Z)-docosatetraenoyl-CoA + L-carnitine -> pmet_HMR_2761 | mitochondria | - | CRAT or CPT2 | -
HMR_2761No1: (No1) | 7.215e-06 prot_P43155 [extracellular] + pmet_HMR_2761 [mitochondria] -> CoA [mitochondria] + ocosatetraenoylcarnitine [mitochondria] | several | - | CRAT | -
arm_HMR_2761_REV: (reversible) (arm) | CoA + ocosatetraenoylcarnitine -> pmet_HMR_2761_REV | mitochondria | - | CRAT or CPT2 | -
HMR_2761_REVNo1: (reversible) (No1) | 7.215e-06 prot_P43155 [extracellular] + pmet_HMR_2761_REV [mitochondria] -> (7Z,10Z,13Z,16Z)-docosatetraenoyl-CoA [mitochondria] + L-carnitine [mitochondria] | several | - | CRAT | -
arm_HMR_2766: (arm) | (4Z,7Z,10Z,13Z,16Z)-docosapentaenoyl-CoA + L-carnitine -> pmet_HMR_2766 | mitochondria | - | CRAT or CPT2 | -
HMR_2766No1: (No1) | 7.215e-06 prot_P43155 [extracellular] + pmet_HMR_2766 [mitochondria] -> (4Z,7Z,10Z,13Z,16Z)-docosapentaenoylcarnitine [mitochondria] + CoA [mitochondria] | several | - | CRAT | -
arm_HMR_2766_REV: (reversible) (arm) | (4Z,7Z,10Z,13Z,16Z)-docosapentaenoylcarnitine + CoA -> pmet_HMR_2766_REV | mitochondria | - | CRAT or CPT2 | -
HMR_2766_REVNo1: (reversible) (No1) | 7.215e-06 prot_P43155 [extracellular] + pmet_HMR_2766_REV [mitochondria] -> (4Z,7Z,10Z,13Z,16Z)-docosapentaenoyl-CoA [mitochondria] + L-carnitine [mitochondria] | several | - | CRAT | -
arm_HMR_2770: (arm) | (11Z,14Z)-eicosadienoyl-CoA + L-carnitine -> pmet_HMR_2770 | mitochondria | - | CRAT or CPT2 | -
HMR_2770No1: (No1) | 7.215e-06 prot_P43155 [extracellular] + pmet_HMR_2770 [mitochondria] -> CoA [mitochondria] + eicosadienoylcarnitine [mitochondria] | several | - | CRAT | -
arm_HMR_2770_REV: (reversible) (arm) | CoA + eicosadienoylcarnitine -> pmet_HMR_2770_REV | mitochondria | - | CRAT or CPT2 | -
HMR_2770_REVNo1: (reversible) (No1) | 7.215e-06 prot_P43155 [extracellular] + pmet_HMR_2770_REV [mitochondria] -> (11Z,14Z)-eicosadienoyl-CoA [mitochondria] + L-carnitine [mitochondria] | several | - | CRAT | -
arm_HMR_2773: (arm) | (13Z,16Z)-docosadienoyl-CoA + L-carnitine -> pmet_HMR_2773 | mitochondria | - | CRAT or CPT2 | -
HMR_2773No1: (No1) | 7.215e-06 prot_P43155 [extracellular] + pmet_HMR_2773 [mitochondria] -> (13Z,16Z)-docosadienoylcarnitine [mitochondria] + CoA [mitochondria] + H+ [mitochondria] | several | - | CRAT | -
arm_HMR_2773_REV: (reversible) (arm) | (13Z,16Z)-docosadienoylcarnitine + CoA + H+ -> pmet_HMR_2773_REV | mitochondria | - | CRAT or CPT2 | -
HMR_2773_REVNo1: (reversible) (No1) | 7.215e-06 prot_P43155 [extracellular] + pmet_HMR_2773_REV [mitochondria] -> (13Z,16Z)-docosadienoyl-CoA [mitochondria] + L-carnitine [mitochondria] | several | - | CRAT | -
arm_HMR_2776: (arm) | 10,13,16-docosatrienoyl-CoA + L-carnitine -> pmet_HMR_2776 | mitochondria | - | CRAT or CPT2 | -
HMR_2776No1: (No1) | 7.215e-06 prot_P43155 [extracellular] + pmet_HMR_2776 [mitochondria] -> 10,13,16-docosatrienoylcarnitine [mitochondria] + CoA [mitochondria] | several | - | CRAT | -
arm_HMR_2776_REV: (reversible) (arm) | 10,13,16-docosatrienoylcarnitine + CoA -> pmet_HMR_2776_REV | mitochondria | - | CRAT or CPT2 | -
HMR_2776_REVNo1: (reversible) (No1) | 7.215e-06 prot_P43155 [extracellular] + pmet_HMR_2776_REV [mitochondria] -> 10,13,16-docosatrienoyl-CoA [mitochondria] + L-carnitine [mitochondria] | several | - | CRAT | -
arm_HMR_0161_REV: (reversible) (arm) | butyryl-CoA + L-carnitine -> pmet_HMR_0161_REV | mitochondria | - | CRAT or CPT2 | -
HMR_0161_REVNo1: (reversible) (No1) | 7.215e-06 prot_P43155 [extracellular] + pmet_HMR_0161_REV [mitochondria] -> CoA [mitochondria] + O-butanoylcarnitine [mitochondria] | several | - | CRAT | -
arm_HMR_0161: (arm) | CoA + O-butanoylcarnitine -> pmet_HMR_0161 | mitochondria | - | CRAT or CPT2 | -
HMR_0161No1: (No1) | pmet_HMR_0161 [mitochondria] + 7.215e-06 prot_P43155 [extracellular] -> butyryl-CoA [mitochondria] + L-carnitine [mitochondria] | several | - | CRAT | -
HMR_0163_REVNo1: (reversible) (No1) | L-carnitine [mitochondria] + octanoyl-CoA [mitochondria] + 0.00075689 prot_Q9UKG9 [extracellular] -> CoA [mitochondria] + L-octanoylcarnitine [mitochondria] | several | - | CROT | -
HMR_0162_REV: (reversible) | L-carnitine [cytosol] + L-octanoylcarnitine [mitochondria] -> L-carnitine [mitochondria] + L-octanoylcarnitine [cytosol] | several | - | SLC25A20 | -
arm_HMR_2593_REV: (reversible) (arm) | acetyl-CoA + L-carnitine -> pmet_HMR_2593_REV | mitochondria | - | CRAT or CPT2 | -
HMR_2593_REVNo1: (reversible) (No1) | 7.215e-06 prot_P43155 [extracellular] + pmet_HMR_2593_REV [mitochondria] -> CoA [mitochondria] + O-acetylcarnitine [mitochondria] | several | - | CRAT | -
arm_HMR_2593: (arm) | CoA + O-acetylcarnitine -> pmet_HMR_2593 | mitochondria | - | CRAT or CPT2 | -
HMR_2593No1: (No1) | 7.215e-06 prot_P43155 [extracellular] + pmet_HMR_2593 [mitochondria] -> acetyl-CoA [mitochondria] + L-carnitine [mitochondria] | several | - | CRAT | -
arm_HMR_2598_REV: (reversible) (arm) | L-carnitine + propanoyl-CoA -> pmet_HMR_2598_REV | mitochondria | - | CRAT or CPT2 | -
HMR_2598_REVNo1: (reversible) (No1) | 7.215e-06 prot_P43155 [extracellular] + pmet_HMR_2598_REV [mitochondria] -> CoA [mitochondria] + O-propanoylcarnitine [mitochondria] | several | - | CRAT | -
arm_HMR_2598: (arm) | CoA + O-propanoylcarnitine -> pmet_HMR_2598 | mitochondria | - | CRAT or CPT2 | -
HMR_2598No1: (No1) | 7.215e-06 prot_P43155 [extracellular] + pmet_HMR_2598 [mitochondria] -> L-carnitine [mitochondria] + propanoyl-CoA [mitochondria] | several | - | CRAT | -
arm_HMR_2601_REV: (reversible) (arm) | L-carnitine + malonyl-CoA -> pmet_HMR_2601_REV | mitochondria | - | CRAT or CPT2 | -
HMR_2601_REVNo1: (reversible) (No1) | 7.215e-06 prot_P43155 [extracellular] + pmet_HMR_2601_REV [mitochondria] -> CoA [mitochondria] + malonyl-carnitin [mitochondria] | several | - | CRAT | -
arm_HMR_2601: (arm) | CoA + malonyl-carnitin -> pmet_HMR_2601 | mitochondria | - | CRAT or CPT2 | -
HMR_2601No1: (No1) | 7.215e-06 prot_P43155 [extracellular] + pmet_HMR_2601 [mitochondria] -> L-carnitine [mitochondria] + malonyl-CoA [mitochondria] | several | - | CRAT | -
arm_HMR_2607_REV: (reversible) (arm) | L-carnitine + tridecanoyl-CoA -> pmet_HMR_2607_REV | mitochondria | - | CRAT or CPT2 | -
HMR_2607_REVNo1: (reversible) (No1) | 7.215e-06 prot_P43155 [extracellular] + pmet_HMR_2607_REV [mitochondria] -> CoA [mitochondria] + tridecanoylcarnitine [mitochondria] | several | - | CRAT | -
arm_HMR_2607: (arm) | CoA + tridecanoylcarnitine -> pmet_HMR_2607 | mitochondria | - | CRAT or CPT2 | -
HMR_2607No1: (No1) | 7.215e-06 prot_P43155 [extracellular] + pmet_HMR_2607 [mitochondria] -> L-carnitine [mitochondria] + tridecanoyl-CoA [mitochondria] | several | - | CRAT | -
arm_HMR_2610_REV: (reversible) (arm) | L-carnitine + myristoyl-CoA -> pmet_HMR_2610_REV | mitochondria | - | CRAT or CPT2 | -
HMR_2610_REVNo1: (reversible) (No1) | 7.215e-06 prot_P43155 [extracellular] + pmet_HMR_2610_REV [mitochondria] -> CoA [mitochondria] + tetradecanoylcarnitine [mitochondria] | several | - | CRAT | -
arm_HMR_2610: (arm) | CoA + tetradecanoylcarnitine -> pmet_HMR_2610 | mitochondria | - | CRAT or CPT2 | -
HMR_2610No1: (No1) | 7.215e-06 prot_P43155 [extracellular] + pmet_HMR_2610 [mitochondria] -> L-carnitine [mitochondria] + myristoyl-CoA [mitochondria] | several | - | CRAT | -
arm_HMR_2625_REV: (reversible) (arm) | L-carnitine + pentadecanoyl-CoA -> pmet_HMR_2625_REV | mitochondria | - | CRAT or CPT2 | -
HMR_2625_REVNo1: (reversible) (No1) | 7.215e-06 prot_P43155 [extracellular] + pmet_HMR_2625_REV [mitochondria] -> CoA [mitochondria] + pentadecanoylcarnitine [mitochondria] | several | - | CRAT | -
arm_HMR_2625: (arm) | CoA + pentadecanoylcarnitine -> pmet_HMR_2625 | mitochondria | - | CRAT or CPT2 | -
HMR_2625No1: (No1) | 7.215e-06 prot_P43155 [extracellular] + pmet_HMR_2625 [mitochondria] -> L-carnitine [mitochondria] + pentadecanoyl-CoA [mitochondria] | several | - | CRAT | -
arm_HMR_2630_REV: (reversible) (arm) | L-carnitine + palmitoyl-CoA -> pmet_HMR_2630_REV | mitochondria | - | CRAT or CPT2 | -
HMR_2630_REVNo1: (reversible) (No1) | 7.215e-06 prot_P43155 [extracellular] + pmet_HMR_2630_REV [mitochondria] -> CoA [mitochondria] + L-palmitoylcarnitine [mitochondria] | several | - | CRAT | -
arm_HMR_2630: (arm) | CoA + L-palmitoylcarnitine -> pmet_HMR_2630 | mitochondria | - | CRAT or CPT2 | -
HMR_2630No1: (No1) | 7.215e-06 prot_P43155 [extracellular] + pmet_HMR_2630 [mitochondria] -> L-carnitine [mitochondria] + palmitoyl-CoA [mitochondria] | several | - | CRAT | -
arm_HMR_2640_REV: (reversible) (arm) | L-carnitine + palmitoleoyl-CoA -> pmet_HMR_2640_REV | mitochondria | - | CRAT or CPT2 | -
HMR_2640_REVNo1: (reversible) (No1) | 7.215e-06 prot_P43155 [extracellular] + pmet_HMR_2640_REV [mitochondria] -> CoA [mitochondria] + palmitoleoyl-carnitine [mitochondria] | several | - | CRAT | -
arm_HMR_2640: (arm) | CoA + palmitoleoyl-carnitine -> pmet_HMR_2640 | mitochondria | - | CRAT or CPT2 | -
HMR_2640No1: (No1) | 7.215e-06 prot_P43155 [extracellular] + pmet_HMR_2640 [mitochondria] -> L-carnitine [mitochondria] + palmitoleoyl-CoA [mitochondria] | several | - | CRAT | -
arm_HMR_2656_REV: (reversible) (arm) | L-carnitine + stearoyl-CoA -> pmet_HMR_2656_REV | mitochondria | - | CRAT or CPT2 | -
HMR_2656_REVNo1: (reversible) (No1) | 7.215e-06 prot_P43155 [extracellular] + pmet_HMR_2656_REV [mitochondria] -> CoA [mitochondria] + stearoylcarnitine [mitochondria] | several | - | CRAT | -
arm_HMR_2656: (arm) | CoA + stearoylcarnitine -> pmet_HMR_2656 | mitochondria | - | CRAT or CPT2 | -